Ubiquinone and other terpenoid-quinone biosynthesis in Proteus mirabilis (strain HI4320)
Subsystem of Path2Models BMID000000141829, a genome-scale metabolic model of Proteus mirabilis (strain HI4320). It holds 29 reactions and 34 genes.
The model assigns no subsystems; reactions are grouped by the KEGG pathway of their KEGG reaction, so a group may be only a fragment of its pathway. Arrows are two-way because the pipeline did not curate directions.

1. 4-(2-carboxyphenyl)-4-oxobutanoyl-CoA dehydratase (cyclizing) (MNXR32993_i), EC 4.1.3.36
   H2O + 1,4-dihydroxy-2-naphthoyl-CoA(4-) ⇌ H(+) + 4-(2'-carboxyphenyl)-4-oxobutyryl-CoA  (intracellular)
   Genes: menB or MetaCyc_GJIW_1771_MONOMER

2. O-Succinylbenzoate:CoA ligase (AMP-forming) (MNXR33936_i), EC 6.2.1.26
   diphosphate(3-) + AMP + 4-(2'-carboxyphenyl)-4-oxobutyryl-CoA ⇌ CoA + 2-succinatobenzoate + ATP  (intracellular)
   Genes: menE or MetaCyc_GJIW_1769_MONOMER

3. (1R,6R)-6-hydroxy-2-succinylcyclohexa-2,4-diene-1-carboxylate hydrolyase (2-succinylbenzoate-forming) (MNXR4945_i), EC 4.2.1.113
   2-succinatobenzoate + H2O ⇌ (1R,6R)-2-(3-carboxylatopropanoyl)-6-hydroxycyclohexa-2,4-diene-1-carboxylate  (intracellular)
   Genes: menC or MetaCyc_GJIW_1770_MONOMER

4. 2-succinyl-6-hydroxy-2,4-cyclohexadiene-1-carboxylate synthase (MNXR57288_i), EC 4.2.99.20
   (1R,6R)-2-(3-carboxylatopropanoyl)-6-hydroxycyclohexa-2,4-diene-1-carboxylate + pyruvate ⇌ 2-succinyl-5-enolpyruvyl-6-hydroxy-3-cyclohexene-1-carboxylate  (intracellular)
   Genes: menH or MetaCyc_GJIW_1772_MONOMER

5. 2-succinyl-5-enolpyruvyl-6-hydroxy-3-cyclohexene-1-carboxylate synthase (MNXR57284_i), EC 2.2.1.9
   H(+) + 2-oxoglutarate + isochorismate(2-) ⇌ CO(2) + 2-succinyl-5-enolpyruvyl-6-hydroxy-3-cyclohexene-1-carboxylate  (intracellular)
   Genes: menD or MetaCyc_GJIW_1773_MONOMER

6. 4-hydroxy-3-polyprenylbenzoate carboxy-lyase (MNXR59754_i), EC 4.1.1.-
   H(+) + 4-Hydroxy-3-polyprenylbenzoate ⇌ CO(2) + 2-Polyprenylphenol  (intracellular)
   Genes: PMI_RS08740 or ubiD

7. 2-polyprenylphenol,NADPH:oxygen oxidoreductase (6-hydroxylating) (MNXR18370_i)
   H2O + NADP(+) + 2-Polyprenyl-6-hydroxyphenol ⇌ H(+) + dioxygen + 2-Polyprenylphenol + NADPH  (intracellular)
   Genes: ubiB

8. R04987 (MNXR15867_i), EC 1.14.13.-
   3-(all-trans-octaprenyl)benzene-1,2-diol + H2O + NADP(+) ⇌ H(+) + 2-octaprenylphenol + dioxygen + NADPH  (intracellular)
   Genes: ubiB or MetaCyc_GJIW_3623_MONOMER

9. 3-octaprenyl-4-hydroxybenzoate carboxy-lyase (MNXR3978_i), EC 4.1.1.-
   H(+) + 4-hydroxy-3-octaprenylbenzoate ⇌ CO(2) + 2-octaprenylphenol  (intracellular)
   Genes: PMI_RS08740 or ubiD or MetaCyc_GJIW_1810_MONOMER or MetaCyc_GJIW_3631_MONOMER

10. all-trans-polyprenyl diphosphate:1,4-dihydroxy-2-naphthoate polyprenyltransferase (MNXR59899_i), EC 2.5.1.74
   1,4-dihydroxy-2-naphthoate + all-trans-Octaprenyl diphosphate ⇌ diphosphate(3-) + CO(2) + 2-Demethylmenaquinone  (intracellular)
   Genes: PMI_RS15895

11. S-adenosyl-L-methione:demethylmenaquinone methyltransferase (MNXR59755_i), EC 2.1.1.163
   H(+) + S-adenosyl-L-homocysteine + Menaquinone ⇌ S-adenosyl-L-methionine + 2-Demethylmenaquinone  (intracellular)
   Genes: ubiE

12. S-adenosyl-L-methionine:3-polyprenylcatechol 1-O-methyltransferase (MNXR18371_i), EC 2.1.1.222
   H(+) + S-adenosyl-L-homocysteine + 2-Polyprenyl-6-methoxyphenol ⇌ S-adenosyl-L-methionine + 2-Polyprenyl-6-hydroxyphenol  (intracellular)
   Genes: ubiG

13. S-adenosyl-L-methionine:3-(all-trans-octaprenyl)benzene-1,2-diol 2-O-methyltransferase (MNXR3953_i), EC 2.1.1.222, 2.1.1.64
   H(+) + 2-methoxy-6-(all-trans-octaprenyl)phenol + S-adenosyl-L-homocysteine ⇌ S-adenosyl-L-methionine + 3-(all-trans-octaprenyl)benzene-1,2-diol  (intracellular)
   Genes: ubiG or MetaCyc_GJIW_1761_MONOMER

14. R08781 (MNXR60921_i), EC 2.1.1.114, 2.1.1.64
   S-adenosyl-L-homocysteine + Ubiquinone ⇌ S-adenosyl-L-methionine + 2-Polyprenyl-3-methyl-5-hydroxy-6-methoxy-1,4-benzoquinone  (intracellular)
   Genes: ubiG

15. R08775 (MNXR60918_i), EC 1.14.13.-
   H2O + NADP(+) + 2-Polyprenyl-3-methyl-5-hydroxy-6-methoxy-1,4-benzoquinone ⇌ H(+) + dioxygen + NADPH + 2-Polyprenyl-3-methyl-6-methoxy-1,4-benzoquinone  (intracellular)
   Genes: ubiF

16. R08774 (MNXR60917_i), EC 2.1.1.201
   S-adenosyl-L-homocysteine + 2-Polyprenyl-3-methyl-6-methoxy-1,4-benzoquinone ⇌ S-adenosyl-L-methionine + 2-Polyprenyl-6-methoxy-1,4-benzoquinone  (intracellular)
   Genes: ubiE

17. R08773 (MNXR18374_i), EC 1.14.13.-
   H2O + 2-Polyprenyl-6-methoxy-1,4-benzoquinone ⇌ dioxygen + 2-Polyprenyl-6-methoxyphenol  (intracellular)
   Genes: ubiH

18. R04989 (MNXR36135_i), EC 1.14.13.-
   2-methoxy-6-(all-trans-octaprenyl)phenol + dioxygen + NADPH ⇌ 6-methoxy-2-octaprenyl-1,4-benzoquinone + H2O + NADP(+)  (intracellular)
   Genes: ubiH

19. methyltransferase (MNXR56039_i), EC 2.1.1.163, 2.1.1.201
   H(+) + S-adenosyl-L-homocysteine + 2-Octaprenyl-3-methyl-6-methoxy-1,4-benzoquinone ⇌ S-adenosyl-L-methionine + 6-methoxy-2-octaprenyl-1,4-benzoquinone  (intracellular)
   Genes: ubiE

20. R05614 (MNXR59897_i), EC 2.1.1.64
   H(+) + S-adenosyl-L-homocysteine + Ubiquinone-8 ⇌ S-adenosyl-L-methionine + 5-hydroxy-6-methoxy-3-methyl-2-octaprenyl-1,4-benzoquinone  (intracellular)
   Genes: ubiG

21. 2-Octaprenyl-3-methyl-6-methoxy-1,4-benzoquinone ,NADPH2:oxygen oxidoreductase (MNXR60025_i), EC 1.14.13.-
   H2O + NADP(+) + 5-hydroxy-6-methoxy-3-methyl-2-octaprenyl-1,4-benzoquinone ⇌ H(+) + dioxygen + NADPH + 2-Octaprenyl-3-methyl-6-methoxy-1,4-benzoquinone  (intracellular)
   Genes: ubiF

22. R06859 (MNXR60302_i), EC 2.1.1.163
   H(+) + Phylloquinone + S-adenosyl-L-homocysteine ⇌ S-adenosyl-L-methionine + demethylphylloquinone  (intracellular)
   Genes: ubiE

23. R06858 (MNXR60301_i), EC 2.5.1.-
   1,4-dihydroxy-2-naphthoate + Phytyl diphosphate ⇌ diphosphate(3-) + CO(2) + demethylphylloquinone  (intracellular)
   Genes: PMI_RS15895

24. Polyisopentenylpyrolinate:4-hydroxybenzoate nonaprenyltransferase (MNXR59756_i), EC 2.5.1.-, 2.5.1.39
   H(+) + diphosphate(3-) + 4-Hydroxy-3-polyprenylbenzoate ⇌ 4-hydroxybenzoate + all-trans-Polyprenyl diphosphate  (intracellular)
   Genes: ubiA

25. chorismate pyruvate-lyase (4-hydroxybenzoate-forming) (MNXR1161_i), EC 4.1.3.40
   4-hydroxybenzoate + pyruvate ⇌ chorismate(2-)  (intracellular)
   Genes: ubiC or MetaCyc_GJIW_2802_MONOMER

26. chorismate hydroxymutase (MNXR3070_i), EC 5.4.4.2, 5.4.99.6
   chorismate(2-) ⇌ isochorismate(2-)  (intracellular)
   Genes: PMI_RS08570 or MetaCyc_GJIW_1774_MONOMER

27. all-trans-octaprenyl-diphosphate:4-hydroxybenzoate 3-octaprenyltransferase (MNXR55621_i), EC 2.5.1.-, 2.5.1.39
   4-hydroxybenzoate + all-trans-Octaprenyl diphosphate ⇌ diphosphate(3-) + 4-hydroxy-3-octaprenylbenzoate  (intracellular)
   Genes: ubiA or MetaCyc_GJIW_2801_MONOMER

28. L-tyrosine:2-oxoglutarate aminotransferase (MNXR32524_i), EC 2.6.1.1, 2.6.1.5, 2.6.1.57, 2.6.1.9
   2-oxoglutarate + L-tyrosine zwitterion ⇌ 3-(4-hydroxyphenyl)pyruvate + L-glutamate  (intracellular)
   Genes: PMI_RS03755 or hisC or PMI_RS07080 or PMI_RS13520 or MetaCyc_GJIW_2792_MONOMER

29. 1,4-dihydroxy-2-naphthoyl-CoA hydrolase (MNXR9109_i), EC 3.1.2.28
   H2O + 1,4-dihydroxy-2-naphthoyl-CoA(4-) ⇌ H(+) + CoA + 1,4-dihydroxy-2-naphthoate  (intracellular)
   Genes: MetaCyc_GJIW_593_MONOMER